Glutathione metabolism - Erythrobacter sp. SDW2
KEGG pathway erys00480
Organism: Erythrobacter sp. SDW2 (Prokaryotes > Bacteria > Alphaproteobacteria > Erythrobacter)
The steps and any description are KEGG's general ones. This genome's genes are matched to them by orthology.
Only part of this genome's gene assignments is listed here.
Class: Metabolism > Metabolism of other amino acids

[Reactions]
- gamma-L-Glutamyl-L-cysteine => Glutathione. ATP + gamma-L-Glutamyl-L-cysteine + Glycine <=> ADP + Orthophosphate + Glutathione (R00497, EC 6.3.2.3). Catalysed by glutathione synthase: gshB (LY632_08760).
- 5-Oxoproline => L-Glutamate. ATP + 5-Oxoproline + 2 H2O <=> ADP + Orthophosphate + L-Glutamate (R00251, EC 3.5.2.9). Catalysed by 5-oxoprolinase (ATP-hydrolysing): LY632_05515.
- NADPH + Glutathione disulfide => NADP+ + Glutathione. 2 Glutathione + NADP+ <=> Glutathione disulfide + NADPH + H+ (R00115, EC 1.8.1.7). Catalysed by glutathione reductase (NADPH): gorA (LY632_09900).
- Glutathione => Glutathione disulfide. Hydrogen peroxide + 2 Glutathione <=> Glutathione disulfide + 2 H2O (R00274, EC 1.11.1.9). Catalysed by glutathione peroxidase: LY632_07805.
- Glutathione => Cys-Gly + L-Glutamate. Glutathione + H2O <=> Cys-Gly + L-Glutamate (R00494, EC 3.4.19.13). Catalysed by gamma-glutamyltranspeptidase / glutathione hydrolase: ggt (LY632_02415).
- Cys-Gly => Glycine + L-Cysteine. Cys-Gly + H2O <=> L-Cysteine + Glycine (R00899, EC 3.4.11.2). Catalysed by aminopeptidase N: pepN (LY632_03225).
- Glutathione + L-Amino acid => (5-L-Glutamyl)-L-amino acid + Cys-Gly. Glutathione + L-Amino acid <=> Cys-Gly + (5-L-Glutamyl)-L-amino acid (R01262, EC 2.3.2.2). Catalysed by gamma-glutamyltranspeptidase / glutathione hydrolase: ggt.
- R-S-Glutathione => R-S-Cysteinylglycine + L-Glutamate. R-S-Glutathione + H2O <=> R-S-Cysteinylglycine + L-Glutamate (R03916, EC 2.3.2.2). Catalysed by gamma-glutamyltranspeptidase / glutathione hydrolase: ggt.
- R-S-Cysteinylglycine => S-Substituted L-cysteine + Glycine. R-S-Cysteinylglycine + H2O <=> S-Substituted L-cysteine + Glycine (R04951, EC 3.4.11.2). Catalysed by aminopeptidase N: pepN.
- NADP+ => NADPH. Isocitrate + NADP+ <=> 2-Oxoglutarate + CO2 + NADPH + H+ (R00267, EC 1.1.1.42). Catalysed by isocitrate dehydrogenase: LY632_07085.
- NADP+ => NADPH. beta-D-Glucose 6-phosphate + NADP+ <=> D-Glucono-1,5-lactone 6-phosphate + NADPH + H+ (R02736, EC 1.1.1.363, 1.1.1.49). Catalysed by glucose-6-phosphate 1-dehydrogenase: zwf (LY632_13285).
